AGORA2 Helicobacter pylori HP260AFii: Nucleotide interconversion
Organism: Helicobacter pylori HP260AFii
57 reactions and 28 genes.
Reactions are grouped by the subsystem they have in other AGORA2 strains.

1. 2,3-Cyclic UMP 3-nucleotidohydrolase (23PDE2), EC 3.1.4.16
   2,3-cyclic UMP(1-) + H2O → 3-UMP(2-) + H+  (cytoplasm)
   Genes: HMPREF1449_RS03400

2. 2,3-Cyclic CMP 3-nucleotidohydrolase (23PDE4), EC 3.1.4.16
   2,3-Cyclic CMP + H2O → 3-cmp + H+  (cytoplasm)
   Genes: HMPREF1449_RS03400

3. 2,3-Cyclic AMP 3-nucleotidohydrolase (23PDE7), EC 3.1.4.16
   2,3-Cyclic AMP + H2O → 3-AMP(2-) + H+  (cytoplasm)
   Genes: HMPREF1449_RS03400

4. 2,3-Cyclic GMP 3-nucleotidohydrolase (23PDE9), EC 3.1.4.16
   2,3-Cyclic GMP + H2O → 3-GMP + H+  (cytoplasm)
   Genes: HMPREF1449_RS03400

5. Adenylate Kinase (ADK1), EC 2.7.4.3
   AMP + ATP ⇌ 2 ADP  (cytoplasm)
   Genes: 1159077.3.1190_17.peg

6. adenylate kinase (Inorganic triphosphate) (ADK2), EC 2.7.4.3
   AMP + triphosphate(5-) ⇌ ADP + Diphosphate  (cytoplasm)
   Genes: HMPREF1449_RS04700 or WP_001935713.1

7. Adentylate Kinase (GTP) (ADK3), EC 2.7.4.10, 2.7.4.4
   AMP + GTP ⇌ ADP + GDP  (cytoplasm)
   Genes: 1159077.3.1190_17.peg

8. 3, 5-Bisphosphate Nucleotidase (BPNT), EC 3.1.3.7, 3.1.3.97
   H2O + adenosine 3,5-bismonophosphate(4-) → AMP + phosphate  (cytoplasm)

9. Cytidylate Kinase (CMP) (CYTK1), EC 2.7.4.14, 2.7.4.25
   ATP + CMP ⇌ ADP + CDP  (cytoplasm)

10. adenylate kinase (CTP) (ADK5)
   AMP + CTP ⇌ ADP + CDP  (cytoplasm)
   Genes: 1159077.3.1190_17.peg

11. Nucleoside-Diphosphate Kinase (ATP:CDP) (NDPK3), EC 2.7.4.6
   ATP + CDP ⇌ ADP + CTP  (cytoplasm)
   Genes: HMPREF1449_RS05380 or WP_001952867.1

12. dCTP deaminase (DCTPD2), EC 3.5.4.13
   CTP + H2O + H+ → Ammonium + UTP  (cytoplasm)
   Genes: WP_000523105.1 or HMPREF1449_RS09545

13. CTP Synthase (NH3) (CTPS1), EC 6.3.4.2
   ATP + Ammonium + UTP → ADP + CTP + 2 H+ + phosphate  (cytoplasm)
   Genes: HMPREF1449_RS07445

14. Nucleoside-Diphosphate Kinase (ATP:UDP) (NDPK2), EC 2.7.4.6
   ATP + UDP ⇌ ADP + UTP  (cytoplasm)
   Genes: 1159077.3.1333_16.peg

15. Uridine triphosphate:AMP phosphotransferase (UTPATPT), EC 2.7.4.10
   AMP + UTP ⇌ ADP + UDP  (cytoplasm)
   Genes: 1159077.3.1190_17.peg

16. Ribonucleoside-Diphosphate Reductase (CDP) (RNDR3), EC 1.17.4.1
   CDP + Reduced thioredoxin → dCDP + H2O + Oxidized thioredoxin  (cytoplasm)
   Genes: HMPREF1449_RS09585 or HMPREF1449_RS10150

17. adenylate kinase (dCTP) (ADK8)
   AMP + dCTP ⇌ ADP + dCDP  (cytoplasm)
   Genes: 1159077.3.1190_17.peg

18. Nucleoside-Diphosphate Kinase (ATP:dCDP) (NDPK7), EC 2.7.4.6
   ATP + dCDP ⇌ ADP + dCTP  (cytoplasm)
   Genes: HMPREF1449_RS05380 or WP_001952867.1

19. dCTP deaminase (DCTPD), EC 3.5.4.13
   dCTP + H2O + H+ → dUTP + Ammonium  (cytoplasm)
   Genes: WP_000523105.1 or HMPREF1449_RS09545

20. adenylate kinase (dUTP) (ADK11)
   AMP + dUTP ⇌ ADP + dUDP  (cytoplasm)
   Genes: 1159077.3.1190_17.peg

21. Nucleoside-Diphosphate Kinase (ATP:dUDP) (NDPK6), EC 2.7.4.6
   ATP + dUDP ⇌ ADP + dUTP  (cytoplasm)
   Genes: HMPREF1449_RS05380 or WP_001952867.1

22. ATP:dUMP Phosphotransferase (URIDK3), EC 3.2.1.18
   ATP + dUMP ⇌ ADP + dUDP  (cytoplasm)
   Genes: WP_001058031.1 or HMPREF1449_RS07555 or WP_001935193.1

23. Deoxyguanylate Kinase (dGMP:ATP) (DGK1), EC 2.7.4.12, 2.7.4.13, 2.7.4.8
   ATP + dGMP ⇌ ADP + dGDP  (cytoplasm)
   Genes: WP_001058031.1 or HMPREF1449_RS07555 or HMPREF1449_RS07555 or WP_001058031.1

24. adenylate kinase (dGTP) (ADK9)
   AMP + dGTP ⇌ ADP + dGDP  (cytoplasm)
   Genes: 1159077.3.1190_17.peg

25. Nucleoside-Diphosphate Kinase (ATP:dGDP) (NDPK5), EC 2.7.4.6
   ATP + dGDP ⇌ ADP + dGTP  (cytoplasm)
   Genes: HMPREF1449_RS05380 or WP_001952867.1

26. Deoxyuridine Phosphorylase (DURIPP), EC 2.4.2.1, 2.4.2.2, 2.4.2.3, 2.4.2.4
   Deoxyuridine + phosphate ⇌ 2-Deoxy-D-ribose 1-phosphate + uracil  (cytoplasm)
   Genes: HMPREF1449_RS06865 or WP_025448818.1 or WP_000187735.1

27. Nucleoside-Diphosphate Kinase (ATP:GDP) (NDPK1), EC 2.7.4.6
   ATP + GDP ⇌ ADP + GTP  (cytoplasm)
   Genes: HMPREF1449_RS05380 or WP_001952867.1

28. Nucleoside-Diphosphate Kinase (ATP:DIDP) (NDPK10), EC 2.7.4.6
   ATP + dIDP ⇌ ADP + dITP(4-)  (cytoplasm)
   Genes: WP_001952867.1

29. Nucleoside-Diphosphate Kinase (ATP:IDP) (NDPK9), EC 2.7.4.6
   ATP + IDP(3-) ⇌ ADP + ITP(3-)  (cytoplasm)
   Genes: HMPREF1449_RS05380 or WP_001952867.1

30. ATP:nucleoside-phosphate phosphotransferase (NPPH)
   ATP + Nucleoside phosphate ⇌ ADP + Nucleoside diphosphate  (cytoplasm)
   Genes: HMPREF1449_RS07555 or WP_001058031.1

31. 5-Nucleotidase (dAMP) (NTD6), EC 3.1.3.5, 3.1.3.89
   dAMP(2-) + H2O → 2-deoxyadenosine + phosphate  (cytoplasm)
   Genes: WP_001952749.1

32. 5-Nucleotidase (AMP) (NTD7), EC 3.1.3.5
   AMP + H2O → Adenosine + phosphate  (cytoplasm)
   Genes: WP_001952749.1

33. Adenosine Kinase (ADNK1), EC 2.7.1.20, 2.7.1.74
   Adenosine + ATP → ADP + AMP + H+  (cytoplasm)
   Genes: WP_001952901.1 or HMPREF1449_RS06240

34. Purine-Nucleoside Phosphorylase (Adenosine) (PUNP1), EC 2.4.2.1
   Adenosine + phosphate ⇌ Adenine + alpha-D-Ribose 1-phosphate  (cytoplasm)
   Genes: HMPREF1449_RS06865 or WP_000187735.1 or WP_025448818.1

35. Purine-Nucleoside Phosphorylase (Xanthosine) (PUNP7), EC 2.4.2.-, 2.4.2.1
   phosphate + xanthosine ⇌ alpha-D-Ribose 1-phosphate + Xanthine  (cytoplasm)
   Genes: HMPREF1449_RS06865 or WP_025448818.1 or WP_000187735.1

36. 5-Nucleotidase (dGMP) (NTD8), EC 3.1.3.5, 3.1.3.89
   dGMP + H2O → Deoxyguanosine + phosphate  (cytoplasm)
   Genes: WP_001952749.1

37. guanosine-3,5-bis(diphosphate) 3-diphosphatase (PPGPPDP), EC 3.1.7.2
   H2O + Guanosine 3,5-bis(diphosphate) → GDP + Diphosphate  (cytoplasm)
   Genes: HMPREF1449_RS09920

38. Ribonucleoside-Diphosphate Reductase (ADP) (RNDR1), EC 1.17.4.1
   ADP + Reduced thioredoxin → dADP + H2O + Oxidized thioredoxin  (cytoplasm)
   Genes: HMPREF1449_RS09585 or HMPREF1449_RS10150

39. adenylate kinase (dATP) (ADK7)
   AMP + dATP ⇌ ADP + dADP  (cytoplasm)
   Genes: 1159077.3.1190_17.peg

40. guanylate kinase (GMPdATP) (GK2), EC 2.7.4.8
   dATP + GMP ⇌ dADP + GDP  (cytoplasm)
   Genes: HMPREF1449_RS07555 or WP_001058031.1

41. Nucleoside-Diphosphate Kinase (ATP:dADP) (NDPK8), EC 2.7.4.6
   ATP + dADP ⇌ ADP + dATP  (cytoplasm)
   Genes: HMPREF1449_RS05380 or WP_001952867.1

42. ATP:AMP Phosphotransferase Ec:2.7.4.11 (r0345)
   ATP + dAMP(2-) ⇌ ADP + dADP  (cytoplasm)
   Genes: HMPREF1449_RS04700 or WP_001935713.1

43. Ribonucleoside-Diphosphate Reductase (GDP) (RNDR2), EC 1.17.4.1
   GDP + Reduced thioredoxin → dGDP + H2O + Oxidized thioredoxin  (cytoplasm)
   Genes: HMPREF1449_RS09585 or HMPREF1449_RS10150

44. Ribonucleoside-Diphosphate Reductase (UDP) (RNDR4), EC 1.17.4.1
   Reduced thioredoxin + UDP → dUDP + H2O + Oxidized thioredoxin  (cytoplasm)
   Genes: HMPREF1449_RS09585 or HMPREF1449_RS10150

45. Sulfate Adenylyltransferase (SADT), EC 2.7.7.4
   ATP + H+ + sulfate → 5-adenylyl sulfate(2-) + Diphosphate  (cytoplasm)
   Genes: 1159077.3.182_11.peg

46. Thymidylate Synthase (TMDS), EC 2.1.1.45
   dUMP + 5,10-Methylenetetrahydrofolate → 7,8-Dihydrofolate + dTMP  (cytoplasm)

47. DTMP Kinase (DTMPK), EC 2.7.4.12, 2.7.4.13, 2.7.4.9
   ATP + dTMP → ADP + dTDP  (cytoplasm)
   Genes: HMPREF1449_RS02605 or WP_001935193.1

48. adenylate kinase (dTTP) (ADK10)
   AMP + dTTP ⇌ ADP + dTDP  (cytoplasm)
   Genes: 1159077.3.1190_17.peg

49. Nucleoside-Diphosphate Kinase (ATP:dTDP) (NDPK4), EC 2.7.4.6
   ATP + dTDP ⇌ ADP + dTTP  (cytoplasm)
   Genes: HMPREF1449_RS05380 or WP_001952867.1

50. UMP Kinase (UMPK), EC 2.7.4.14, 2.7.4.22, 2.7.4.4
   ATP + UMP ⇌ ADP + UDP  (cytoplasm)
   Genes: HMPREF1449_RS04700 or WP_001935713.1 or WP_001058031.1 or HMPREF1449_RS07555

51. Adenylosuccinate Synthase (ADSS), EC 6.3.4.4
   L-aspartate + GTP + IMP → N6-(1,2-Dicarboxyethyl)-AMP + GDP + 2 H+ + phosphate  (cytoplasm)
   Genes: 1159077.3.572.peg

52. Guanylate Kinase (GMP:ATP) (GK1), EC 2.7.4.8
   ATP + GMP ⇌ ADP + GDP  (cytoplasm)
   Genes: WP_001058031.1 or HMPREF1449_RS07555 or HMPREF1449_RS07555 or WP_001058031.1

53. GMP Reductase (GMPR), EC 1.7.1.7
   GMP + 2 H+ + NADPH → IMP + NADP+ + Ammonium  (cytoplasm)
   Genes: 1159077.3.712.peg

54. IMP Dehydrogenase (IMPD), EC 1.1.1.205
   H2O + IMP + NAD+ → H+ + NADH + Xanthosine 5-phosphate  (cytoplasm)
   Genes: 1159077.3.260_19.peg

55. GMP Synthase (GMPS2), EC 6.3.5.2
   ATP + L-glutamine + H2O + Xanthosine 5-phosphate → AMP + L-glutamate + GMP + 2 H+ + Diphosphate  (cytoplasm)
   Genes: 1159077.3.166_17.peg

56. 5-Nucleotidase (GMP) (NTD9), EC 3.1.3.5
   GMP + H2O → Guanosine + phosphate  (cytoplasm)
   Genes: WP_001952749.1

57. 5-Nucleotidase (XMP) (NTD10), EC 3.1.3.5
   H2O + Xanthosine 5-phosphate → phosphate + xanthosine  (cytoplasm)
   Genes: WP_001952749.1

Genes: HMPREF1449_RS03400, 1159077.3.1190_17.peg, HMPREF1449_RS04700, WP_001935713.1, WP_001952901.1, HMPREF1449_RS06240, 1159077.3.572.peg, HMPREF1449_RS07445, WP_000523105.1, HMPREF1449_RS09545, WP_001058031.1, HMPREF1449_RS07555, HMPREF1449_RS02605, WP_001935193.1, HMPREF1449_RS06865, WP_025448818.1, WP_000187735.1, 1159077.3.712.peg, 1159077.3.166_17.peg, 1159077.3.260_19.peg, HMPREF1449_RS05380, WP_001952867.1, 1159077.3.1333_16.peg, WP_001952749.1, HMPREF1449_RS09920, HMPREF1449_RS09585, HMPREF1449_RS10150, 1159077.3.182_11.peg